# De Novo Triacylglycerol Biosynthesis TG(i-20:0/i-15:0/i-17:0) (SMP0103913, PW104953)

Organism: Mus musculus
Category: Metabolic

## Description
A triglyceride (TG, triacylglycerol, TAG, or triacylglyceride) is an ester derived from glycerol and three fatty acids. Triglycerides are the main constituents of body fat in humans and other animals, as well as vegetable fat. They are also present in the blood to enable the bidirectional transference of adipose fat and blood glucose from the liver, and are a major component of human skin oils (Wikipedia). De novo biosynthesis of triglycerides is also known as the phosphatidic acid pathway, and it is mainly associated with the liver and adipose tissue. All membrane-localized enzymes are coloured dark green in the image. First, dihydroxyacetone phosphate (or glycerone phosphate) from glycolysis is used by the cytosolic enzyme glycerol-3-phosphate dehydrogenase [NAD(+)] to synthesize sn-glycerol 3-phosphate. Second, the mitochondrial outer membrane enzyme glycerol-3-phosphate acyltransferase esterifies an acyl-group to the sn-1 position of sn-glycerol 3-phosphate to form 1-acyl-sn-glycerol 3-phosphate (lysophosphatidic acid or LPA). The next three steps are localized to the endoplasmic reticulum membrane. The enzyme 1-acyl-sn-glycerol-3-phosphate acyltransferase converts LPA into phosphatidic acid (1,2-diacyl-sn-glycerol 3-phosphate) by esterifying an acyl-group to the sn-2 position of the glycerol backbone. Next, magnesium-dependent phosphatidate phosphatase catalyzes the conversion of phosphatidic acid into diacylglycerol. Last, the enzyme diacylglycerol O-acyltransferase synthesizes triacylglycerol from diacylglycerol and a fatty acyl-CoA.

## Reactions and transport
1. NADH + Dihydroxyacetone phosphate + Hydrogen Ion => NAD + Glycerol 3-phosphate; catalyst: Glycerol-3-phosphate dehydrogenase [NAD(+)], cytoplasmic (Gpd1)
2. Isoeicosanoyl-CoA + Glycerol 3-phosphate => Coenzyme A + LPA(i-20:0/0:0); catalyst: Glycerol-3-phosphate acyltransferase 1, mitochondrial (Gpam)
3. Transport: LPA(i-20:0/0:0) [Mitochondrial Outer Membrane] => LPA(i-20:0/0:0) [Endoplasmic Reticulum Membrane]
4. LPA(i-20:0/0:0) + Isopentadecanoyl-CoA => Coenzyme A + PA(i-20:0/i-15:0); catalyst: 1-acyl-sn-glycerol-3-phosphate acyltransferase beta (Agpat2)
5. Water + PA(i-20:0/i-15:0) => DG(i-20:0/i-15:0/0:0) + Phosphate; catalyst: Phosphatidate phosphatase LPIN1 (Lpin1)
6. DG(i-20:0/i-15:0/0:0) + Isoheptadecanoyl-CoA => Coenzyme A + TG(i-20:0/i-15:0/i-17:0); catalyst: Diacylglycerol O-acyltransferase 1 (Dgat1)

## Linked pathways
Glycolysis via Dihydroxyacetone phosphate

## Proteins
Diacylglycerol O-acyltransferase 1 (Dgat1, Q9Z2A7); Glycerol-3-phosphate acyltransferase 1, mitochondrial (Gpam, Q61586); Phosphatidate phosphatase LPIN1 (Lpin1, Q91ZP3); 1-acyl-sn-glycerol-3-phosphate acyltransferase beta (Agpat2, Q8K3K7); Glycerol-3-phosphate dehydrogenase [NAD(+)], cytoplasmic (Gpd1, P13707)

## Metabolites
Coenzyme A; DG(i-20:0/i-15:0/0:0); Dihydroxyacetone phosphate; Glycerol 3-phosphate; Hydrogen Ion; Isoeicosanoyl-CoA; Isoheptadecanoyl-CoA; Isopentadecanoyl-CoA; LPA(i-20:0/0:0); NAD; NADH; PA(i-20:0/i-15:0); Phosphate; TG(i-20:0/i-15:0/i-17:0); Water